Pyruvate metabolism - Vibrio cholerae O1 2010EL-1786
KEGG pathway vce00620
Organism: Vibrio cholerae O1 2010EL-1786 (Prokaryotes > Bacteria > other Gammaproteobacteria > Vibrio)
Projected from a reference pathway through KEGG orthologs, so not all of it need apply to this organism.
Class: Metabolism > Carbohydrate metabolism

## Pyruvate oxidation, pyruvate => acetyl-CoA (module M00307, complete in this genome)
Step 1: Pyruvate + Thiamin diphosphate => 2-(alpha-Hydroxyethyl)thiamine diphosphate. Pyruvate + Thiamin diphosphate <=> 2-(alpha-Hydroxyethyl)thiamine diphosphate + CO2 (R00014, EC 1.2.4.1). Catalysed by pyruvate dehydrogenase E1 component: aceE (Vch1786_I1904).
Step 2: 2-(alpha-Hydroxyethyl)thiamine diphosphate + Enzyme N6-(lipoyl)lysine <=> [Dihydrolipoyllysine-residue acetyltransferase] S-acetyldihydrolipoyllysine + Thiamin diphosphate (R03270, EC 1.2.4.1). Catalysed by pyruvate dehydrogenase E1 component: aceE.
Step 3: [Dihydrolipoyllysine-residue acetyltransferase] S-acetyldihydrolipoyllysine <=> Acetyl-CoA + Enzyme N6-(dihydrolipoyl)lysine. Acetyl-CoA + Enzyme N6-(dihydrolipoyl)lysine <=> CoA + [Dihydrolipoyllysine-residue acetyltransferase] S-acetyldihydrolipoyllysine (R02569, EC 2.3.1.12). Catalysed by pyruvate dehydrogenase E2 component (dihydrolipoyllysine-residue acetyltransferase): aceF (Vch1786_I1903).
- Alternative to steps 1-3: Pyruvate => Acetyl-CoA. Pyruvate + CoA + NAD+ <=> Acetyl-CoA + CO2 + NADH + H+ (R00209, EC 1.2.1.104). Catalysed by pyruvate dehydrogenase E1 component: aceE; dihydrolipoyl dehydrogenase: lpdA (Vch1786_I1902), Vch1786_I2133; pyruvate dehydrogenase E2 component (dihydrolipoyllysine-residue acetyltransferase): aceF. Alternatively: 2 Reduced ferredoxin + Acetyl-CoA + CO2 + 2 H+ <=> 2 Oxidized ferredoxin + Pyruvate + CoA (R01196, EC 1.2.7.1). Catalysed by pyruvate-ferredoxin/flavodoxin oxidoreductase: Vch1786_II0219. Alternatively: Pyruvate + CoA + Oxidized flavodoxin <=> Acetyl-CoA + CO2 + Reduced flavodoxin (R10866, EC 1.2.8.1). Catalysed by pyruvate-ferredoxin/flavodoxin oxidoreductase: Vch1786_II0219.
Step 4: Enzyme N6-(dihydrolipoyl)lysine <=> Enzyme N6-(lipoyl)lysine. Enzyme N6-(dihydrolipoyl)lysine + NAD+ <=> Enzyme N6-(lipoyl)lysine + NADH + H+ (R07618, EC 1.8.1.4). Catalysed by dihydrolipoyl dehydrogenase: lpdA, Vch1786_I2133.

## Phosphate acetyltransferase-acetate kinase pathway, acetyl-CoA => acetate (module M00579, complete in this genome)
Step 1: Acetyl-CoA <=> Acetyl phosphate. Acetyl-CoA + Orthophosphate <=> CoA + Acetyl phosphate (R00230, EC 2.3.1.8). Catalysed by phosphate acetyltransferase: pta (Vch1786_I0601).
Step 2: Acetyl phosphate <=> Acetate. ATP + Acetate <=> ADP + Acetyl phosphate (R00315, EC 2.7.2.1). Catalysed by acetate kinase: Vch1786_I0602, Vch1786_II1026.

## CAM (Crassulacean acid metabolism), dark (module M00168, complete in this genome)
Step 1: Phosphoenolpyruvate + CO2 => Oxaloacetate. Orthophosphate + Oxaloacetate <=> H2O + Phosphoenolpyruvate + CO2 (R00345, EC 4.1.1.31). Catalysed by phosphoenolpyruvate carboxylase: Vch1786_I2142.
Step 2: Oxaloacetate <=> (S)-Malate. (S)-Malate + NAD+ <=> Oxaloacetate + NADH + H+ (R00342, EC 1.1.1.37). Catalysed by malate dehydrogenase: mdh (Vch1786_I2741).

## Further reactions
- (S)-Malate <=> Pyruvate + CO2. (S)-Malate + NADP+ <=> Pyruvate + CO2 + NADPH + H+ (R00216, EC 1.1.1.40). Catalysed by malate dehydrogenase (oxaloacetate-decarboxylating)(NADP+): Vch1786_I2174.
- Pyruvate <=> Phosphoenolpyruvate. ATP + Pyruvate + H2O <=> AMP + Phosphoenolpyruvate + Orthophosphate (R00199, EC 2.7.9.2). Catalysed by pyruvate, water dikinase: Vch1786_II0675.
- Phosphoenolpyruvate => Pyruvate. ATP + Pyruvate <=> ADP + Phosphoenolpyruvate (R00200, EC 2.7.1.40). Catalysed by pyruvate kinase: Vch1786_I1499, Vch1786_II0393, pykF (Vch1786_I2807).
- Acetyl phosphate => Acetate. Acetyl phosphate + H2O <=> Acetate + Orthophosphate (R00317, EC 3.6.1.7). Catalysed by acylphosphatase: Vch1786_I0857.
- Acetyl-CoA + Formate <=> Pyruvate. Acetyl-CoA + Formate <=> CoA + Pyruvate (R00212, EC 2.3.1.54). Catalysed by formate C-acetyltransferase: Vch1786_I1358.
- Acetate <=> Acetyl adenylate. ATP + Acetate <=> Diphosphate + Acetyl adenylate (R00316, EC 6.2.1.1). Catalysed by acetyl-CoA synthetase: acs (Vch1786_I2583).
- Acetyl adenylate <=> Acetyl-CoA. Acetyl adenylate + CoA <=> AMP + Acetyl-CoA (R00236, EC 6.2.1.1). Catalysed by acetyl-CoA synthetase: acs.
- Acetyl-CoA => Acetoacetyl-CoA. 2 Acetyl-CoA <=> CoA + Acetoacetyl-CoA (R00238, EC 2.3.1.9). Catalysed by acetyl-CoA C-acetyltransferase: Vch1786_II0374.
- Acetyl-CoA => (S)-Malate. (S)-Malate + CoA <=> Acetyl-CoA + H2O + Glyoxylate (R00472, EC 2.3.3.9). Catalysed by malate synthase: Vch1786_I0241.
- (S)-Malate <=> Pyruvate. (S)-Malate + NAD+ <=> Pyruvate + CO2 + NADH + H+ (R00214, EC 1.1.1.38). Catalysed by malate dehydrogenase (oxaloacetate-decarboxylating): sfcA (Vch1786_I0692).
- Acetyl-CoA => Malonyl-CoA. ATP + Acetyl-CoA + HCO3- <=> ADP + Orthophosphate + Malonyl-CoA (R00742, EC 6.4.1.2). Catalysed by acetyl-CoA carboxylase, biotin carboxylase subunit: accC (Vch1786_I2580); acetyl-CoA carboxylase carboxyl transferase subunit alpha: accA (Vch1786_I1737); acetyl-CoA carboxylase carboxyl transferase subunit beta: accD (Vch1786_I0505); acetyl-CoA carboxylase biotin carboxyl carrier protein: accB (Vch1786_I2581).
- Acetyl-CoA => alpha-Isopropylmalate. alpha-Isopropylmalate + CoA <=> Acetyl-CoA + 3-Methyl-2-oxobutanoic acid + H2O (R01213, EC 2.3.3.13). Catalysed by 2-isopropylmalate synthase: leuA (Vch1786_I1979).
- (R)-Lactate => Pyruvate. (R)-Lactate + Acceptor <=> Pyruvate + Reduced acceptor (R00297, EC 1.1.99.6). Catalysed by D-lactate dehydrogenase: Vch1786_II0672.
- (R)-Lactate <=> Pyruvate. (R)-Lactate + NAD+ <=> Pyruvate + NADH + H+ (R00704, EC 1.1.1.28). Catalysed by D-lactate dehydrogenase: ldhA (Vch1786_II0986).
- Oxaloacetate <=> Phosphoenolpyruvate. ATP + Oxaloacetate <=> ADP + Phosphoenolpyruvate + CO2 (R00341, EC 4.1.1.49). Catalysed by phosphoenolpyruvate carboxykinase (ATP): Vch1786_I2232.
- Phosphoenolpyruvate => Pyruvate. Nucleoside triphosphate + Pyruvate <=> NDP + Phosphoenolpyruvate (R02320, EC 2.7.1.40). Catalysed by pyruvate kinase: Vch1786_I1499, Vch1786_II0393, pykF.
- Oxaloacetate => Pyruvate. Oxaloacetate + 2 Sodium cation <=> Pyruvate + CO2 + 2 Sodium cation (R12212, EC 7.2.4.2). Catalysed by oxaloacetate decarboxylase (Na+ extruding) subunit alpha: Vch1786_I0299, Vch1786_I2863; oxaloacetate decarboxylase (Na+ extruding) subunit gamma: Vch1786_I0300, Vch1786_I2862; carboxybiotin decarboxylase: Vch1786_I0298, Vch1786_I2864.
- (S)-Malate <=> Fumarate. (S)-Malate <=> Fumarate + H2O (R01082, EC 4.2.1.2). Catalysed by fumarate hydratase, class I: Vch1786_I0806; fumarate hydratase, class II: fumC (Vch1786_I1070).
- Fumarate => Succinate. Quinone + Succinate <=> Hydroquinone + Fumarate (R02164, EC 1.3.5.1). Catalysed by succinate dehydrogenase flavoprotein subunit: frdA (Vch1786_I2149); succinate dehydrogenase iron-sulfur subunit: frdB (Vch1786_I2150); succinate dehydrogenase subunit C: frdC (Vch1786_I2151); succinate dehydrogenase subunit D: frdD (Vch1786_I2152).
- (S)-Lactate => Pyruvate. (S)-Lactate + 2 Ferricytochrome c <=> Pyruvate + 2 Ferrocytochrome c + 2 H+ (R00196, EC 1.1.2.3). Catalysed by L-lactate dehydrogenase (cytochrome): lldD (Vch1786_II0671).
- Acetaldehyde <=> Acetyl-CoA. Acetaldehyde + CoA + NAD+ <=> Acetyl-CoA + NADH + H+ (R00228, EC 1.2.1.10). Catalysed by acetaldehyde dehydrogenase / alcohol dehydrogenase: adhE (Vch1786_I1524).
- Acetaldehyde <=> Acetate. Acetaldehyde + NAD+ + H2O <=> Acetate + NADH + H+ (R00710, EC 1.2.1.3). Catalysed by aldehyde dehydrogenase (NAD+): Vch1786_I0326.
- Acetaldehyde <=> Acetate. Acetaldehyde + NADP+ + H2O <=> Acetate + NADPH + H+ (R00711, EC 1.2.1.-). Catalysed by aldehyde dehydrogenase: Vch1786_I1312.
- Ethanol <=> Acetaldehyde. Ethanol + NAD+ <=> Acetaldehyde + NADH + H+ (R00754, EC 1.1.1.1). Catalysed by acetaldehyde dehydrogenase / alcohol dehydrogenase: adhE.
- (R)-S-Lactoylglutathione => (R)-Lactate. (R)-S-Lactoylglutathione + H2O <=> Glutathione + (R)-Lactate (R01736, EC 3.1.2.6). Catalysed by hydroxyacylglutathione hydrolase: Vch1786_I1730, Vch1786_I0774.
- Methylglyoxal => (R)-Lactate. (R)-Lactate <=> Methylglyoxal + H2O (R09796, EC 4.2.1.130). Catalysed by D-lactate dehydratase / protein deglycase: Vch1786_II0573.
- (R)-S-Lactoylglutathione <=> Methylglyoxal. (R)-S-Lactoylglutathione <=> Glutathione + Methylglyoxal (R02530, EC 4.4.1.5). Catalysed by lactoylglutathione lyase: gloA (Vch1786_I0515).

## Compounds on the reference map, across all species
Pyruvate; Acetyl-CoA; Acetate; Oxaloacetate; Succinate; Formate; Thiamin diphosphate; Phosphoenolpyruvate; Malonyl-CoA; Acetaldehyde; Fumarate; (S)-Malate; (S)-Lactate; Acetyl phosphate; (R)-Lactate; Acetoacetyl-CoA; (S)-Lactaldehyde; Ethanol; Methylglyoxal; (R)-Lactaldehyde; (R)-2-Hydroxybutane-1,2,4-tricarboxylate; (R)-2-Ethylmalate; alpha-Isopropylmalate; Acetylenedicarboxylate; (R)-S-Lactoylglutathione; 2-Hydroxyethylenedicarboxylate; 2-(alpha-Hydroxyethyl)thiamine diphosphate; Acetyl adenylate; 2-Propylmalate; Enzyme N6-(lipoyl)lysine; Enzyme N6-(dihydrolipoyl)lysine; [Dihydrolipoyllysine-residue acetyltransferase] S-acetyldihydrolipoyllysine

## Modules complete in this genome
- Phosphate acetyltransferase-acetate kinase pathway, acetyl-CoA => acetate (M00579)
- CAM (Crassulacean acid metabolism), dark (M00168)
- Pyruvate oxidation, pyruvate => acetyl-CoA (M00307)

## Related pathways
- Glycolysis / Gluconeogenesis; Citrate cycle (TCA cycle); Fatty acid biosynthesis; Alanine, aspartate and glutamate metabolism; Glycine, serine and threonine metabolism; Valine, leucine and isoleucine biosynthesis; Lysine biosynthesis; Glyoxylate and dicarboxylate metabolism; Propanoate metabolism; Butanoate metabolism; Nicotinate and nicotinamide metabolism
